One subsystem of universe_draft (cdanielmachado/carveme), a genome-scale metabolic model of an organism or community that the file does not name: 37 reactions.
The model file names no subsystems; reactions are grouped by the subsystem or pathway that their identifiers have in BiGG, VMH, KEGG or MetaCyc, so a group may be only a fragment of its pathway.

1. 2-phospho-L-lactate synthase
   GTP + L-Lactate <=> GDP + H+ + 2-phospho-L-lactate  (cytosol)

2. LPPG synthetase, EC 2.7.7.68
   GTP + H+ + 2-phospho-L-lactate <=> Diphosphate + Lactyl-(2)-diphospho-(5')-guanosine  (cytosol)

3. LPPG:Fo 2-phospho-L-lactate transferase, EC 2.7.8.28
   7,8-didemethyl-8-hydroxy-5-deazariboflavin + Lactyl-(2)-diphospho-(5')-guanosine <=> GMP + H+ + Coenzyme ferredoxin 420-0  (cytosol)

4. GF4GL 0, EC 6.3.2.31
   L-Glutamate + GTP + Coenzyme ferredoxin 420-0 <=> GDP + H+ + Phosphate + Coenzyme ferredoxin 420-1  (cytosol)

5. GF4GL 1, EC 6.3.2.34
   L-Glutamate + GTP + Coenzyme ferredoxin 420-1 <=> GDP + H+ + Phosphate + Coenzyme ferredoxin 420-2 (oxidized)  (cytosol)

6. CF3Ha
   H2O + Coenzyme F390 (adenosine) <=> AMP + H+ + Coenzyme ferredoxin 420-2 (oxidized)  (cytosol)

7. CF3Hg
   H2O + Coenzyme F390 (guanosine) <=> GMP + H+ + Coenzyme ferredoxin 420-2 (oxidized)  (cytosol)

8. CF3Sa, EC 2.7.7.
   ATP + Coenzyme ferredoxin 420-2 (oxidized) <=> Diphosphate + Coenzyme F390 (adenosine)  (cytosol)

9. CF3Sg, EC 2.7.7.
   GTP + Coenzyme ferredoxin 420-2 (oxidized) <=> Diphosphate + Coenzyme F390 (guanosine)  (cytosol)

10. GF4GL 2
   L-Glutamate + GTP + Coenzyme ferredoxin 420-2 (oxidized) <=> GDP + H+ + Phosphate + Coenzyme ferredoxin 420-3  (cytosol)

11. GF4GL 3
   L-Glutamate + GTP + Coenzyme ferredoxin 420-3 <=> GDP + H+ + Phosphate + Coenzyme ferredoxin 420-4  (cytosol)

12. GF4GL 4
   L-Glutamate + GTP + Coenzyme ferredoxin 420-4 <=> GDP + H+ + Phosphate + Coenzyme ferredoxin 420-5  (cytosol)

13. GF4GL 5
   L-Glutamate + GTP + Coenzyme ferredoxin 420-5 <=> GDP + H+ + Phosphate + Coenzyme ferredoxin 420-6  (cytosol)

14. GF4GL 6
   L-Glutamate + GTP + Coenzyme ferredoxin 420-6 <=> GDP + H+ + Phosphate + Coenzyme ferredoxin 420-7  (cytosol)

15. IPDDI3x
   H+ + Isopentenyl diphosphate + NADH + Coenzyme ferredoxin 420-2 (oxidized) <=> Dimethylallyl diphosphate + NAD+ + Coenzyme ferredoxin 420-2 (reduced)  (cytosol)

16. IPDDI3y
   H+ + Isopentenyl diphosphate + NADPH + Coenzyme ferredoxin 420-2 (oxidized) <=> Dimethylallyl diphosphate + NADP+ + Coenzyme ferredoxin 420-2 (reduced)  (cytosol)

17. ADOCBLS2
   Adenosine-GDP-cobinamide + N1-(alpha-D-ribosyl)-5-hydroxybenzimidazole <=> GMP + H+ + Adenosylcobalamin-HBI  (cytosol)

18. CBLAT2
   ATP + H+ + Cob(I)alamin-HBI <=> Inorganic triphosphate + Adenosylcobalamin-HBI  (cytosol)

19. 5HBZIDS
   Riboflavin <=> 5-hydroxybenzimidazole + Unknown riboflavin degradation product  (cytosol)

20. NN5HBPRT
   Nicotinate D-ribonucleotide + 5-hydroxybenzimidazole <=> H+ + Nicotinate + N1-(5-Phospho-alpha-D-ribosyl)-5-hydroxybenzimidazole  (cytosol)

21. RZ5PP2
   H2O + N1-(5-Phospho-alpha-D-ribosyl)-5-hydroxybenzimidazole <=> Phosphate + N1-(alpha-D-ribosyl)-5-hydroxybenzimidazole  (cytosol)

22. [acyl-carrier-protein] phosphodiesterase, EC 3.1.4.14
   Acyl carrier protein + H2O <=> Apoprotein + H+ + Pantetheine 4'-phosphate  (cytosol)

23. MNXR85327, EC 3.5.1.90
   Adenosyl cobinamide + H2O <=> 1-Aminopropan-2-ol + Adenosyl-cobyric acid  (cytosol)

24. APPLP
   1-Aminopropan-2-ol + ATP <=> ADP + H+ + D-1-Aminopropan-2-ol O-phosphate  (cytosol)

25. CBLD
   Cob(I)alamin <=> Cobinamide + Unknown degradation product of cbl1 for adocbl-HBI synthesis  (cytosol)

26. DMHDRFS
   3-(4-Hydroxyphenyl)pyruvate + 4-(1-D-Ribitylamino)-5-aminouracil + H2O + 2 NADP+ <=> 2 H+ + 2 NADPH + Ammonium + Oxalate + 7,8-didemethyl-8-hydroxy-5-deazariboflavin  (cytosol)

27. F430S1
   2 ATP + Dihydrosirohydrochlorin + 2 L-Glutamine + 2 H2O + Nickel <=> 2 ADP + 2 L-Glutamate + 5 H+ + 2 Phosphate + Coenzyme F390 precursor 1  (cytosol)

28. F430S2
   2 H+ + NADH + Coenzyme F390 precursor 1 <=> NAD+ + Coenzyme F430 precursor 2  (cytosol)

29. F430S3
   H+ + NADH + Coenzyme F430 precursor 2 <=> NAD+ + Coenzyme f430 precursor 3  (cytosol)

30. F430S4
   Coenzyme f430 precursor 3 <=> 15,17-seco-F430-17-acid  (cytosol)

31. F430S5
   H+ + 15,17-seco-F430-17-acid <=> H2O + Coenzyme F430  (cytosol)

32. TAPTPP
   H2O + Triaminopyrimidine triphosphate <=> H+ + Diphosphate + 2 5 Diamino 6 hydroxy 4 5 phosphoribosylamino pyrimidine  (cytosol)

33. DROPPRx
   H+ + NADH + 2 5 Diamino 6 hydroxy 4 5 phosphoribosylamino pyrimidine <=> NAD+ + 2 5 diamino 6 ribitylamino 4 3H pyrimidinone 5 phosphate  (cytosol)

34. MDHi2, EC 1.1.1.37
   H+ + NADH + Oxaloacetate <=> L-Malate + NAD+  (cytosol)

35. MDHy, EC 1.1.1.82
   L-Malate + NADP+ <=> H+ + NADPH + Oxaloacetate  (cytosol)

36. SLDxi2, EC 1.1.1.310
   H+ + NADH + 3spyr c <=> NAD+ + Sl L c  (cytosol)

37. SLDy, EC 1.1.1.272
   NADP+ + Sl L c <=> H+ + NADPH + 3spyr c  (cytosol)

Subsystem: Vitamins & Cofactor Biosynthesis